One subsystem of phaeogem Thalassiosira pseudonana, a genome-scale metabolic model of Thalassiosira pseudonana: 7 reactions and 45 genes.

1. enolase
   2-phospho-D-glycerate <=> phosphoenolpyruvate + H2O  (cytosol)
   Genes: (THAPSDRAFT_40391) or (THAPSDRAFT_40771)

2. pyruvate kinase
   H+ + phosphoenolpyruvate + ADP => pyruvate + ATP  (cytosol)
   Genes: (THAPSDRAFT_4875) or (THAPSDRAFT_31810) or (THAPSDRAFT_40393 and THAPSDRAFT_22345) or (THAPSDRAFT_24770) or (THAPSDRAFT_264583) or (THAPSDRAFT_262963)

3. glyceraldehyde-3-phosphate dehydrogenase precursor
   D-glyceraldehyde 3-phosphate + phosphate + NAD+ <=> H+ + 3-phospho-D-glyceroyl phosphate + NADH  (cytosol)
   Genes: (THAPSDRAFT_31383) or (THAPSDRAFT_34018) or (THAPSDRAFT_28241) or (THAPSDRAFT_28334) or (THAPSDRAFT_28239) or (THAPSDRAFT_35816) or (THAPS_30380)

4. phosphoglycerate kinase
   3-phospho-D-glycerate + ATP <=> 3-phospho-D-glyceroyl phosphate + ADP  (cytosol)
   Genes: (THAPSDRAFT_42577 and THAPS_270304) or (THAPSDRAFT_36964) or (THAPSDRAFT_33718) or (THAPSDRAFT_39901) or (THAPSDRAFT_bd1689 and THAPSDRAFT_35810 and THAPSDRAFT_264341) or (THAPSDRAFT_25116 and THAPSDRAFT_269057) or (THAPSDRAFT_263820) or (THAPSDRAFT_25116) or (THAPSDRAFT_25116 and THAPSDRAFT_42577 and THAPSDRAFT_269057 and THAPS_270304) or (THAPSDRAFT_262229) or (THAPSDRAFT_262229 and THAPSDRAFT_35810 and THAPSDRAFT_bd1689 and THAPSDRAFT_264341)

5. glucose-6-phosphate 1-dehydrogenase
   D-glucopyranose 6-phosphate + NADP+ => 6-phospho D-glucono-1,5-lactone + NADPH + H+  (cytosol)
   Genes: (THAPSDRAFT_36419) or (THAPSDRAFT_34514) or (THAPSDRAFT_35186) or (THAPSDRAFT_5080)

6. 6-Phospho-D-glucono-1,5-lactone lactonohydrolase
   6-phospho D-glucono-1,5-lactone + H2O => H+ + D-gluconate 6-phosphate  (cytosol)
   Genes: (THAPSDRAFT_5080) or (THAPSDRAFT_21374) or (THAPSDRAFT_34514) or (THAPSDRAFT_25656)

7. phosphoglycerate mutase
   2-phospho-D-glycerate <=> 3-phospho-D-glycerate  (cytosol)
   Genes: (THAPSDRAFT_28350) or (THAPSDRAFT_17735) or (THAPSDRAFT_260919 and THAPSDRAFT_263035) or (THAPSDRAFT_30986) or (THAPSDRAFT_11225) or (THAPSDRAFT_260919) or (THAPSDRAFT_27850) or (THAPSDRAFT_263397) or (THAPSDRAFT_17651) or (THAPSDRAFT_1302) or (THAPSDRAFT_263035) or (THAPSDRAFT_264296)

Genes: THAPSDRAFT_40391, THAPSDRAFT_40771, THAPSDRAFT_5080, THAPSDRAFT_21374, THAPSDRAFT_34514, THAPSDRAFT_25656, THAPSDRAFT_31383, THAPSDRAFT_34018, THAPSDRAFT_28241, THAPSDRAFT_28334, THAPSDRAFT_28239, THAPSDRAFT_35816, THAPS_30380, THAPSDRAFT_36419, THAPSDRAFT_35186, THAPSDRAFT_4875, THAPSDRAFT_31810, THAPSDRAFT_40393, THAPSDRAFT_22345, THAPSDRAFT_24770, THAPSDRAFT_264583, THAPSDRAFT_262963, THAPSDRAFT_42577, THAPS_270304, THAPSDRAFT_36964, THAPSDRAFT_33718, THAPSDRAFT_39901, THAPSDRAFT_bd1689, THAPSDRAFT_35810, THAPSDRAFT_264341, THAPSDRAFT_25116, THAPSDRAFT_269057, THAPSDRAFT_263820, THAPSDRAFT_262229, THAPSDRAFT_28350, THAPSDRAFT_17735, THAPSDRAFT_260919, THAPSDRAFT_263035, THAPSDRAFT_30986, THAPSDRAFT_11225, THAPSDRAFT_27850, THAPSDRAFT_263397, THAPSDRAFT_17651, THAPSDRAFT_1302, THAPSDRAFT_264296

Subsystem: Entner-Doudoroff pathway I